Cardiolipin Biosynthesis CL(8:0/15:0/15:0/16:0) (SMP0231647)

Organism: Homo sapiens
Category: Metabolite Pathway / Metabolic

Reactions among these elements:
1. Dihydroxyacetone phosphate + NADH => Glycerol 3-phosphate + NAD; enzyme: Glycerol-3-phosphate dehydrogenase [NAD(+)], cytoplasmic (GPD1)
2. Octanoyl-CoA + Glycerol 3-phosphate => Coenzyme A + LysoPA(8:0/0:0); enzyme: Glycerol-3-phosphate acyltransferase (GPAM)
3. LysoPA(8:0/0:0) + Pentadecanoyl-CoA => Coenzyme A + PA(8:0/15:0); enzyme: 1-Acyl-sn-glycerol-3-phosphate acyltransferase epsilon

Proteins:
Glycerol-3-phosphate dehydrogenase [NAD(+)], cytoplasmic (GPD1, P21695); 1-Acyl-sn-glycerol-3-phosphate acyltransferase epsilon (AGPAT5, Q9NUQ2); Phosphatidate cytidylyltransferase 2 (CDS2, O95674); CDP-diacylglycerol--glycerol-3-phosphate 3-phosphatidyltransferase, mitochondrial (PGS1, Q32NB8); Phosphatidylglycerophosphatase and protein-tyrosine phosphatase 1 (PTPMT1, Q8WUK0); Cardiolipin synthase (CRLS1, Q9UJA2); Glycerol-3-phosphate acyltransferase

Genes in the diagram:
GPAM

Metabolites:
CDP-DG(15:0/16:0); Coenzyme A; Cytidine monophosphate; Cytidine triphosphate; Dihydroxyacetone phosphate; Glycerol 3-phosphate; Hydrogen Ion; LysoPA(8:0/0:0); NAD; NADH; Octanoyl-CoA; PA(8:0/15:0); Pentadecanoyl-CoA; PG(16:0/16:0); Phosphate; Pyrophosphate; Water

Description:
Cardiolipin (CL) is an important component of the inner mitochondrial membrane where it constitutes about 20% of the total lipid composition. It is essential for the optimal function of numerous enzymes that are involved in mitochondrial energy metabolism (Wikipedia). Cardiolipin biosynthesis occurs mainly in the mitochondria, but there also exists an alternative synthesis route for CDP-diacylglycerol that takes place in the endoplasmic reticulum. This second route may supplement this pathway. All membrane-localized enzymes are coloured dark green in the image. First, dihydroxyacetone phosphate (or glycerone phosphate) from glycolysis is used by the cytosolic enzyme glycerol-3-phosphate dehydrogenase [NAD(+)] to synthesize sn-glycerol 3-phosphate. Second, the mitochondrial outer membrane enzyme glycerol-3-phosphate acyltransferase esterifies an acyl-group to the sn-1 position of sn-glycerol 3-phosphate to form 1-acyl-sn-glycerol 3-phosphate (lysophosphatidic acid or LPA). Third, the enzyme 1-acyl-sn-glycerol-3-phosphate acyltransferase converts LPA into phosphatidic acid (PA or 1,2-diacyl-sn-glycerol 3-phosphate) by esterifying an acyl-group to the sn-2 position of the glycerol backbone. PA is then transferred to the inner mitochondrial membrane to continue cardiolipin synthesis. Fourth, magnesium-dependent phosphatidate cytidylyltransferase catalyzes the conversion of PA into CDP-diacylglycerol. Fifth, CDP-diacylglycerol--glycerol-3-phosphate 3-phosphatidyltransferase synthesizes phosphatidylglycerophosphate (PGP). Sixth, phosphatidylglycerophosphatase and protein-tyrosine phosphatase dephosphorylates PGP to form phosphatidylglycerol (PG). Last, cardiolipin synthase catalyzes the synthesis of cardiolipin by transferring a phosphatidyl group from a second CDP-diacylglycerol to PG. It requires a divalent metal cation cofactor.

References:
PMID 16678169, PMID 21173190, PMID 22409430, PMID 18238778, PMID 16460752, PMID 24549054, PMID 7772607, PMID 14702039, PMID 17974005